BiGGr 2810408_4: Reactions with no subsystem (part 3 of 4)
Organism: Escherichia coli O176:H45 (genome 2810408.4)
581 reactions and 254 genes.

- O-acetyl-rhamanosyl-N-acetylglucosamyl-undecaprenyl diphosphate + UDP-alpha-D-glucose(2-) => Glucosyl-O-acetyl-rhamanosyl-N-acetylglucosamyl-undecaprenyl diphosphate + hydron + UDP(3-) in the cytosol. Glucosyltransferase I (LPS O16 antigen biosynthesis), encoded by GAP.
- Glucosyl-O-acetyl-rhamanosyl-N-acetylglucosamyl-undecaprenyl diphosphate + UDP-alpha-D-galactofuranose(2-) => Galactofuranosyl-glucosyl-O-acetyl-rhamanosyl-N-acetylglucosamyl-undecaprenyl diphosphate + hydron + UDP(3-) in the cytosol. Galactofuranosyltransferase (LPS O16 antigen biosynthesis), encoded by GAP.
- Galactofuranosyl-glucosyl-O-acetyl-rhamanosyl-N-acetylglucosamyl-undecaprenyl diphosphate + UDP-alpha-D-glucose(2-) => hydron + O16 antigen undecaprenyl diphosphate + UDP(3-) in the cytosol. Glucosyltransferase II (LPS O16 antigen biosynthesis), no gene assigned.
- Poly-?-1,6-N-acetyl-D-glucosamine + UDP(3-) <=> UDP-N-acetyl-alpha-D-glucosamine(2-) in the cytosol. Poly-?-1,6-N-acetyl-D-glucosamine synthase, encoded by GBDBDDFG_02693 and GBDBDDFG_02692.
- water + Tetradecanoyl-phosphate (n-C14:0) => 2 hydron + hydrogenphosphate + tetradecanoate in the cytosol. Acylphosphatase (C14:0), encoded by GBDBDDFG_02745.
- PE(0:0/14:0) + ATP(4-) + tetradecanoate => adenosine 5'-monophosphate(2-) + Phosphatidylethanolamine (ditetradecanoyl, n-C14:0) + diphosphate(3-) in the cytosol. 2-acyl-glycerophospho-ethanolamine acyltransferase (n-C14:0), encoded by GBDBDDFG_00900.
- 2-Acyl-sn-glycero-3-phosphoglycerol (n-C14:0) + ATP(4-) + tetradecanoate => adenosine 5'-monophosphate(2-) + Phosphatidylglycerol (ditetradecanoyl, n-C14:0) + diphosphate(3-) in the cytosol. 2-acyl-glycerophospho-glycerol acyltransferase (n-C14:0), encoded by GBDBDDFG_00900.
- 2-Acyl-sn-glycero-3-phosphoglycerol (n-C14:0) + Phosphatidylglycerol (ditetradecanoyl, n-C14:0) => Acyl phosphatidylglycerol (n-C14:0) + sn-glycero-3-phosphoglycerol(1-) in the cytosol. Lysophospholipase L2 (acyltransferase, 2-acyl-glycerophosphoglycerol, n-C14:0), encoded by GBDBDDFG_04299.
- PE(0:0/14:0) + Phosphatidylglycerol (ditetradecanoyl, n-C14:0) => Acyl phosphatidylglycerol (n-C14:0) + glycerophosphatidylethanolamine in the cytosol. Lysophospholipase L2 (acyltransferase, 2-acyl-glycerophosphoethanolamine, n-C14:0), encoded by GBDBDDFG_04299.
- L-cysteine zwitterion + SufSE sulfur acceptor complex => L-alanine + SufSE with bound sulfur in the cytosol. SUF Cysteine desulfuration, encoded by GBDBDDFG_02086 and GBDBDDFG_02087.
- FADH2(2-) + 2 Ferrichrome => Flavin adenine dinucleotide oxidized + 2 iron(2+) + 2 Ferrichrome minus Fe(III) + 2 hydron in the cytosol. Ferrichrome reductase, no gene assigned.
- 2 Aerobactin + FADH2(2-) => 2 aerobactinate(3-) + Flavin adenine dinucleotide oxidized + 2 iron(2+) + 2 hydron in the cytosol. Aerobactin reductase, no gene assigned.
- FADH2(2-) + 2 Generic ferrioxamine-Fe-III => Flavin adenine dinucleotide oxidized + 2 iron(2+) + 2 Ferroxamine minus Fe(3) + 2 hydron in the cytosol. Ferroxamine reductase, encoded by GBDBDDFG_03801.
- FADH2(2-) + 2 Fe(III)hydroxamate => Flavin adenine dinucleotide oxidized + 2 iron(2+) + 2 Fe(III)hydoxamate, unloaded + 2 hydron in the cytosol. Fe(III)hydroxamate reductase, no gene assigned.
- 2 Coprogen + FADH2(2-) => 2 Coprogen unloaded (no Fe(III)) + Flavin adenine dinucleotide oxidized + 2 iron(2+) + 2 hydron in the cytosol. Coprogen(Fe(III)) reductase, no gene assigned.
- Flavin adenine dinucleotide oxidized + palmitoyl-CoA(4-) <=> FADH2(2-) + (E)-hexadec-2-enoyl-CoA(4-) in the cytosol. Acyl-CoA dehydrogenase (hexadecanoyl-CoA), encoded by GBDBDDFG_03545.
- Flavin adenine dinucleotide oxidized + stearoyl-CoA(4-) <=> FADH2(2-) + trans-2-octadecenoyl-CoA(4-) in the cytosol. Acyl-CoA dehydrogenase (octadecanoyl-CoA), encoded by GBDBDDFG_03545.
- lauroyl-CoA(4-) + Flavin adenine dinucleotide oxidized <=> trans-dodec-2-enoyl-CoA(4-) + FADH2(2-) in the cytosol. Acyl-CoA dehydrogenase (dodecanoyl-CoA), encoded by GBDBDDFG_03545.
- Flavin adenine dinucleotide oxidized + octanoyl-CoA(4-) <=> FADH2(2-) + trans-oct-2-enoyl-CoA(4-) in the cytosol. Acyl-CoA dehydrogenase (octanoyl-CoA), encoded by GBDBDDFG_03545.
- Flavin adenine dinucleotide oxidized + hexanoyl-CoA(4-) <=> FADH2(2-) + trans-hex-2-enoyl-CoA(4-) in the cytosol. Acyl-CoA dehydrogenase (hexanoyl-CoA), encoded by GBDBDDFG_03545.
- decanoyl-CoA(4-) + Flavin adenine dinucleotide oxidized <=> trans-dec-2-enoyl-CoA(4-) + FADH2(2-) in the cytosol. Acyl-CoA dehydrogenase (decanoyl-CoA), encoded by GBDBDDFG_03545.
- Flavin adenine dinucleotide oxidized + myristoyl-CoA(4-) <=> FADH2(2-) + trans-tetradec-2-enoyl-CoA(4-) in the cytosol. Acyl-CoA dehydrogenase (tetradecanoyl-CoA), encoded by GBDBDDFG_03545.
- crotonoyl-CoA(4-) + FADH2(2-) => butyryl-CoA(4-) + Flavin adenine dinucleotide oxidized in the cytosol. Acyl-CoA dehydrogenase (butanoyl-CoA), encoded by GAP.
- butyryl-CoA(4-) + Flavin adenine dinucleotide oxidized => crotonoyl-CoA(4-) + FADH2(2-) in the cytosol. Acyl-CoA dehydrogenase (butanoyl-CoA), encoded by GBDBDDFG_03545.
- water + Octadecanoyl-phosphate (n-C18:0) => 2 hydron + octadecanoate + hydrogenphosphate in the cytosol. Acylphosphatase (C18:0), encoded by GBDBDDFG_02745.
- 2-Acyl-sn-glycero-3-phosphoglycerol (n-C18:0) + ATP(4-) + octadecanoate => adenosine 5'-monophosphate(2-) + Phosphatidylglycerol (dioctadecanoyl, n-C18:0) + diphosphate(3-) in the cytosol. 2-acyl-glycerophospho-glycerol acyltransferase (n-C18:0), encoded by GBDBDDFG_00900.
- CDP-1,2-ditetradec-7-enoylglycerol + sn-glycerol 3-phosphate(2-) => cytidine 5'-monophosphate(2-) + hydron + Phosphatidylglycerophosphate (ditetradec-7-enoyl, n-C14:1) in the cytosol. Phosphatidylglycerol synthase (n-C14:1), encoded by GBDBDDFG_01857.
- water + Phosphatidylglycerophosphate (ditetradec-7-enoyl, n-C14:1) => Phosphatidylglycerol (ditetradec-7-enoyl, n-C14:1) + hydrogenphosphate in the cytosol. Phosphatidylglycerol phosphate phosphatase (n-C14:1), encoded by GBDBDDFG_03365 or GBDBDDFG_02464.
- CDP-1,2-ditetradec-7-enoylglycerol + L-serine => cytidine 5'-monophosphate(2-) + hydron + Phosphatidylserine (ditetradec-7-enoyl, n-C14:1) in the cytosol. Phosphatidylserine syntase (n-C14:1), encoded by GBDBDDFG_01122.
- CDP-1,2-dioctadecanoylglycerol + L-serine => cytidine 5'-monophosphate(2-) + hydron + Phosphatidylserine (dioctadecanoyl, n-C18:0) in the cytosol. Phosphatidylserine syntase (n-C18:0), encoded by GBDBDDFG_01122.
- CDP-1,2-dioctadecanoylglycerol + water => cytidine 5'-monophosphate(2-) + 2 hydron + 1,2-dioctadecanoyl-sn-glycerol 3-phosphate in the cytosol. CDP-Diacylglycerol pyrophostatase (n-C18:0), encoded by GBDBDDFG_04214.
- water + 1,2-dioctadecanoyl-sn-glycerol 3-phosphate => 1,2-dioctadecanoyl-sn-glycerol + hydrogenphosphate in the cytosol. Phosphatidate phosphatase (n-C18:0), encoded by GBDBDDFG_02464.
- 1,2-dioctadecanoyl-sn-glycerol + ATP(4-) => ADP(3-) + hydron + 1,2-dioctadecanoyl-sn-glycerol 3-phosphate in the cytosol. Diacylglycerol kinase (n-C18:0), encoded by GBDBDDFG_04089.
- CDP-1,2-ditetradecanoylglycerol + water => cytidine 5'-monophosphate(2-) + 2 hydron + 1,2-dimyrsitoylphosphatidate(2-) in the cytosol. CDP-Diacylglycerol pyrophostatase (n-C14:0), encoded by GBDBDDFG_04214.
- CDP-1,2-ditetradecanoylglycerol + sn-glycerol 3-phosphate(2-) => cytidine 5'-monophosphate(2-) + hydron + Phosphatidylglycerophosphate (ditetradecanoyl, n-C14:0) in the cytosol. Phosphatidylglycerol synthase (n-C14:0), encoded by GBDBDDFG_01857.
- water + Phosphatidylglycerophosphate (ditetradecanoyl, n-C14:0) => Phosphatidylglycerol (ditetradecanoyl, n-C14:0) + hydrogenphosphate in the cytosol. Phosphatidylglycerol phosphate phosphatase (n-C14:0), encoded by GBDBDDFG_03365 or GBDBDDFG_02464.
- lipid X(2-) + UDP-2,3-bis(3-hydroxytetradecanoyl)glucosamine => hydron + 2,3,2',3'-tetrakis(3-hydroxytetradecanoyl)-alpha-D-glucosaminyl-1,6-beta-D-glucosamine 1-phosphate(2-) + UDP(3-) in the cytosol. Lipid A disaccaride synthase, encoded by GBDBDDFG_03585.
- (R)-3-Hydroxytetradecanoyl-[acyl-carrier protein] => water + Trans-Tetradec-2-enoyl-[acyl-carrier protein] in the cytosol. 3-hydroxyacyl-[acyl-carrier-protein] dehydratase (n-C14:0), encoded by GBDBDDFG_02759 or GBDBDDFG_03587.
- CDP-1,2-dioctadec-11-enoylglycerol + sn-glycerol 3-phosphate(2-) => cytidine 5'-monophosphate(2-) + hydron + Phosphatidylglycerophosphate (dioctadec-11-enoyl, n-C18:1) in the cytosol. Phosphatidylglycerol synthase (n-C18:1), encoded by GBDBDDFG_01857.
- water + Phosphatidylglycerophosphate (dioctadec-11-enoyl, n-C18:1) => Phosphatidylglycerol (dioctadec-11-enoyl, n-C18:1) + hydrogenphosphate in the cytosol. Phosphatidylglycerol phosphate phosphatase (n-C18:1), encoded by GBDBDDFG_02464 or GBDBDDFG_03365.
- 2-Acyl-sn-glycero-3-phosphoglycerol (n-C18:1) + Phosphatidylglycerol (dioctadec-11-enoyl, n-C18:1) => Acyl phosphatidylglycerol (n-C18:1) + sn-glycero-3-phosphoglycerol(1-) in the cytosol. Lysophospholipase L2 (acyltransferase, 2-acyl-glycerophosphoglycerol, n-C18:1), encoded by GBDBDDFG_04299.
- 2-Acyl-sn-glycero-3-phosphoethanolamine (n-C18:1) + Phosphatidylglycerol (dioctadec-11-enoyl, n-C18:1) => Acyl phosphatidylglycerol (n-C18:1) + glycerophosphatidylethanolamine in the cytosol. Lysophospholipase L2 (acyltransferase, 2-acyl-glycerophosphoethanolamine, n-C18:1), encoded by GBDBDDFG_04299.
- 2 (S)-S-adenosyl-L-methionine + Phosphatidylglycerol (dioctadec-11-enoyl, n-C18:1) => 2 S-adenosyl-L-homocysteine zwitterion + Cyclopropane phosphatidylglycerol (dioctadec-11,12-cyclo-anoyl, n-C18:0 cyclo) + 2 hydron in the cytosol. Cyclopropane fatty acid synthase (Phosphatidylglycerol, n-C18:0), encoded by GBDBDDFG_02105.
- CDP-1,2-dioctadec-11-enoylglycerol + L-serine => cytidine 5'-monophosphate(2-) + hydron + Phosphatidylserine (dioctadec-11-enoyl, n-C18:1) in the cytosol. Phosphatidylserine syntase (n-C18:1), encoded by GBDBDDFG_01122.
- GDP(3-) + Glutaredoxin (reduced) => dGDP(3-) + Glutaredoxin (oxidized) + water in the cytosol. Ribonucleoside-diphosphate reductase (GDP) (glutaredoxin), encoded by (GBDBDDFG_02866 and GBDBDDFG_01064 and GBDBDDFG_01062) or (GBDBDDFG_01064 and GBDBDDFG_01062 and GBDBDDFG_02653) or (GBDBDDFG_01064 and GBDBDDFG_01062 and GBDBDDFG_02113) or (GBDBDDFG_01064 and GBDBDDFG_01062 and GBDBDDFG_00092).
- CDP-1,2-dihexadec-9-enoylglycerol + L-serine => cytidine 5'-monophosphate(2-) + hydron + Phosphatidylserine (dihexadec-9-enoyl, n-C16:1) in the cytosol. Phosphatidylserine syntase (n-C16:1), encoded by GBDBDDFG_01122.
- CDP-1,2-dihexadec-9-enoylglycerol + sn-glycerol 3-phosphate(2-) => cytidine 5'-monophosphate(2-) + hydron + Phosphatidylglycerophosphate (dihexadec-9-enoyl, n-C16:1) in the cytosol. Phosphatidylglycerol synthase (n-C16:1), encoded by GBDBDDFG_01857.
- water + Phosphatidylglycerophosphate (dihexadec-9-enoyl, n-C16:1) => Phosphatidylglycerol (dihexadec-9-enoyl, n-C16:1) + hydrogenphosphate in the cytosol. Phosphatidylglycerol phosphate phosphatase (n-C16:1), encoded by GBDBDDFG_03365 or GBDBDDFG_02464.
- butane-1-sulfonate + FMNH2(2-) + dioxygen => butanal + FMN + water + hydron + sulfite in the cytosol. FMNH2-dependent monooxygenase (butanesulfonate), encoded by GBDBDDFG_02778.
- 2 Fe(III)hydroxamate + FMNH2(2-) => 2 iron(2+) + 2 Fe(III)hydoxamate, unloaded + FMN + 2 hydron in the cytosol. Fe(III)hydroxamate reductase, no gene assigned.
- FMNH2(2-) + dioxygen + sulfonatoacetate => FMN + glyoxylate + water + hydron + sulfite in the cytosol. FMNH2-dependent monooxygenase (sulfoacetate), encoded by GBDBDDFG_02778.
- 2 Ferrichrome + FMNH2(2-) => 2 iron(2+) + 2 Ferrichrome minus Fe(III) + FMN + 2 hydron in the cytosol. Ferrichrome reductase, no gene assigned.
- 2 Aerobactin + FMNH2(2-) => 2 aerobactinate(3-) + 2 iron(2+) + FMN + 2 hydron in the cytosol. Aerobactin reductase, no gene assigned.
- 2 Generic ferrioxamine-Fe-III + FMNH2(2-) => 2 iron(2+) + 2 Ferroxamine minus Fe(3) + FMN + 2 hydron in the cytosol. Ferroxamine reductase, encoded by GBDBDDFG_03801.
- 2 Fe-enterobactin + FMNH2(2-) => 2 enterobactin + 2 iron(2+) + FMN + 2 hydron in the cytosol. Fe-enterobactin reduction (Fe(III)-unloading), no gene assigned.
- FMNH2(2-) + methanesulfonate + dioxygen => formaldehyde + FMN + water + hydron + sulfite in the cytosol. FMNH2-dependent monooxygenase (methanesulfonate), encoded by GBDBDDFG_02778.
- 2 Coprogen + FMNH2(2-) => 2 Coprogen unloaded (no Fe(III)) + 2 iron(2+) + FMN + 2 hydron in the cytosol. Coprogen(Fe(III)) reductase, no gene assigned.
- Dihydroneopterin <=> 2-amino-6-(hydroxymethyl)-7,8-dihydropteridin-4-ol + (Z)-1,2-ethenediol in the cytosol. Dihydroneopterin aldolase reversible, encoded by GBDBDDFG_00637.
- CDP-1,2-didodecanoylglycerol + water => cytidine 5'-monophosphate(2-) + 2 hydron + 1,2-didodecanoyl-sn-glycerol 3-phosphate in the cytosol. CDP-Diacylglycerol pyrophostatase (n-C12:0), encoded by GBDBDDFG_04214.
- CDP-1,2-didodecanoylglycerol + L-serine => cytidine 5'-monophosphate(2-) + hydron + Phosphatidylserine (didodecanoyl, n-C12:0) in the cytosol. Phosphatidylserine syntase (n-C12:0), encoded by GBDBDDFG_01122.
- sn-glycerol 3-phosphate(2-) + Octadecanoyl-phosphate (n-C18:1) => 1-octadec-11-enoyl-sn-glycerol 3-phosphate + hydron + hydrogenphosphate in the cytosol. Acyl-phosphate:glycerol-3-phosphate acyltransferase (C18:1), encoded by GBDBDDFG_00636.
- water + Octadecanoyl-phosphate (n-C18:1) => 2 hydron + oleate + hydrogenphosphate in the cytosol. Acylphosphatase (C18:1), encoded by GBDBDDFG_02745.
- 2-Acyl-sn-glycero-3-phosphoglycerol (n-C18:1) + ATP(4-) + oleate => adenosine 5'-monophosphate(2-) + Phosphatidylglycerol (dioctadec-11-enoyl, n-C18:1) + diphosphate(3-) in the cytosol. 2-acyl-glycerophospho-glycerol acyltransferase (n-C18:1), encoded by GBDBDDFG_00900.
- 2-Acyl-sn-glycero-3-phosphoethanolamine (n-C18:1) + ATP(4-) + oleate => adenosine 5'-monophosphate(2-) + Phosphatidylethanolamine (dioctadec-11-enoyl, n-C18:1) + diphosphate(3-) in the cytosol. 2-acyl-glycerophospho-ethanolamine acyltransferase (n-C18:1), encoded by GBDBDDFG_00900.
- L-methionine (S)-S-oxide + Reduced thioredoxin => water + L-methionine + Oxidized thioredoxin in the cytosol. L-methionine-S-oxide reductase, encoded by (GBDBDDFG_01125 and GBDBDDFG_03890) or (GBDBDDFG_04343 and GBDBDDFG_03890) or (GBDBDDFG_00156 and GBDBDDFG_01125) or (GBDBDDFG_00156 and GBDBDDFG_04343).
- L-methionine (R)-S-oxide + Reduced thioredoxin => water + L-methionine + Oxidized thioredoxin in the cytosol. L-methionine-R-sulfoxide reductase, encoded by (GBDBDDFG_01125 and GBDBDDFG_01993) or (GBDBDDFG_04343 and GBDBDDFG_01993) or (GBDBDDFG_01937 and GBDBDDFG_04343) or (GBDBDDFG_01937 and GBDBDDFG_01125).
- GDP(3-) + Reduced thioredoxin => dGDP(3-) + water + Oxidized thioredoxin in the cytosol. Ribonucleoside-diphosphate reductase (GDP), encoded by (GBDBDDFG_04343 and GBDBDDFG_01487 and GBDBDDFG_01486) or (GBDBDDFG_01125 and GBDBDDFG_01487 and GBDBDDFG_01486).
- hydrogen peroxide + Reduced thioredoxin => 2 water + Oxidized thioredoxin in the cytosol. Hydrogen peroxide reductase (thioredoxin), encoded by (GBDBDDFG_04343 and GBDBDDFG_01233) or GBDBDDFG_02062 or (GBDBDDFG_01125 and GBDBDDFG_01233).
- Fused thiol:disulfide interchange protein (oxidized) + Reduced thioredoxin => Fused thiol:disulfide interchange protein (reduced) + Oxidized thioredoxin in the cytosol. DsbD reductase, encoded by (GBDBDDFG_01125 and GBDBDDFG_03984) or (GBDBDDFG_04343 and GBDBDDFG_03984).
- 2-trans,6-trans-farnesyl diphosphate(3-) + water + ferroheme b(2-) => ferroheme o(2-) + diphosphate(3-) in the cytosol. Heme O synthase, encoded by GBDBDDFG_03355.
- chorismate(2-) => isochorismate(2-) in the cytosol. isochorismate synthase, encoded by GBDBDDFG_03209.
- 7,8-dihydroneopterin 3'-phosphate(2-) + water => Dihydroneopterin + hydrogenphosphate in the cytosol. Dihydroneopterin monophosphate dephosphorylase, no gene assigned.
- Dihydroneopterin <=> 7,8-dihydromonapterin in the cytosol. Dihydroneopterin epimerase, encoded by GBDBDDFG_00637.
- hydrogen cyanide + Thiosulfate => hydron + sulfite + thiocyanate in the cytosol. Cyanide sulfurtransferase, encoded by GBDBDDFG_00281 or GBDBDDFG_01071 or GBDBDDFG_01187.
- GDP-alpha-D-mannose(2-) => Ecoli_panGEMs__gdpofuc_DUP1 + water in the cytosol. GDP-D-mannose dehydratase, encoded by GBDBDDFG_01678.
- Ecoli_panGEMs__gdpofuc_DUP1 => GDP-4-dehydro-6-deoxy-alpha-D-mannose(2-) in the cytosol. GDP-4-dehydro-6-deoxy-D-mannose epimerase, encoded by GBDBDDFG_01679.
- L-glutamine + water => L-glutamate(1-) + ammonium in the cytosol. glutaminase, encoded by GBDBDDFG_03297 or GBDBDDFG_02240.
- dTDP-4-dehydro-6-deoxy-alpha-D-glucose(2-) + L-glutamate(1-) => 2-oxoglutarate(2-) + DTDP-4-amino-4,6-dideoxy-D-galactose in the cytosol. DTDP-4-amino-4,6-dideoxy-D-glucose transaminase, encoded by GBDBDDFG_04333.
- L-ascorbate-6-phosphate + water => 3-dehydro-L-gulonate 6-phosphate + hydron in the cytosol. L-ascorbate 6-phosphate lactonase, encoded by GBDBDDFG_03926.
- water + hydrogenphosphite => dihydrogen + hydrogenphosphate in the periplasm. Phosphonate hydrogenase (periplasm), encoded by GBDBDDFG_03399.
- hydrogen cyanide + Thiosulfate => hydron + sulfite + thiocyanate in the periplasm. Cyanide sulfurtransferase (periplasmic), encoded by GBDBDDFG_02432.
- 2 hydron + 2 superoxide => hydrogen peroxide + dioxygen in the periplasm. superoxide dismutase (EC 1.15.1.1), encoded by GBDBDDFG_02121.
- Core oligosaccharide lipid A + hydron + hexadecanoate => water + Hepta-acylated core oligosaccharide lipid A (E. coli) in the extracellular space. Core oligosaccharide lipid A:hexadecanoate transferase (n-C16:0) (extracellular membrane), encoded by GBDBDDFG_03178.
- hydron + hexadecanoate + (Kdo)2-lipid A(6-) (E. coli) => water + Hepta-acylated KDO(2)-lipid (A) in the extracellular space. Lipid A:hexadecanoate transferase (n-C16:0) (extracellular membrane), encoded by GBDBDDFG_03178.
- 2 alpha-D-FucNAc4-(1->4)-beta-D-ManNAcA-(1->4)-D-GlcNAc-undecaprenyl diphosphate(3-) => (enterobacterial common antigen)x2 undecaprenyl-diphosphate + hydron + ditrans,polycis-undecaprenyl diphosphate(3-) in the periplasm. Enterobacterial common antigen polymerase (periplasm), encoded by GBDBDDFG_04339 and GBDBDDFG_04330.
- (enterobacterial common antigen)x2 undecaprenyl-diphosphate + alpha-D-FucNAc4-(1->4)-beta-D-ManNAcA-(1->4)-D-GlcNAc-undecaprenyl diphosphate(3-) => (enterobacterial common antigen)x3 undecaprenyl-diphosphate + hydron + ditrans,polycis-undecaprenyl diphosphate(3-) in the periplasm. Enterobacterial common antigen polymerase (periplasm), encoded by GBDBDDFG_04339 and GBDBDDFG_04330.
- (enterobacterial common antigen)x3 undecaprenyl-diphosphate + alpha-D-FucNAc4-(1->4)-beta-D-ManNAcA-(1->4)-D-GlcNAc-undecaprenyl diphosphate(3-) => (enterobacterial common antigen)x4 undecaprenyl-diphosphate + hydron + ditrans,polycis-undecaprenyl diphosphate(3-) in the periplasm. Enterobacterial common antigen polymerase (periplasm), encoded by GBDBDDFG_04339 and GBDBDDFG_04330.
- Core oligosaccharide lipid A + (enterobacterial common antigen)x4 undecaprenyl-diphosphate => (enterobacterial common antigen)x4 core oligosaccharide lipid A + hydron + ditrans,polycis-undecaprenyl diphosphate(3-) in the periplasm. Enterobacterial common antigen (x4) O-antigen ligase (periplasm), encoded by GAP.
- Core oligosaccharide lipid A + ditrans,polycis-undecaprenyl diphosphate(3-) => Core oligosaccharide lipid A diphosphate + ditrans,polycis-undecaprenyl phosphate(2-) in the periplasm. Lipid A core kinase (periplasm), encoded by GBDBDDFG_01557.
- 2 Fe(III)hydroxamate + 1,5-dihydroriboflavin => 2 iron(2+) + 2 Fe(III)hydoxamate, unloaded + 2 hydron + riboflavin in the cytosol. Fe(III)hydroxamate reductase, no gene assigned.
- 2 Fe-enterobactin + 1,5-dihydroriboflavin => 2 enterobactin + 2 iron(2+) + 2 hydron + riboflavin in the cytosol. Fe-enterobactin reduction (Fe(III)-unloading), no gene assigned.
- Core oligosaccharide lipid A + Undecaprenyl phosphate-4-amino-4-deoxy-L-arabinose => 4-Amino-4-deoxy-L-arabinose modified core oligosaccharide lipid A + ditrans,polycis-undecaprenyl phosphate(2-) in the periplasm. 4-amino-4-deoxy-L-arabinotransferase (LPS lipid A modification, periplasmic face of membrane)), encoded by GBDBDDFG_01463.
- N-Acetyl-D-glucosamine(anhydrous)N-Acetylmuramyl-tetrapeptide + water => L-alanine-D-glutamate-meso-2,6-diaminoheptanedioate-D-alanine + N-Acetyl-D-glucosamine(anhydrous)N-Acetylmuramic acid in the cytosol. N-Acetyl-D-glucosamine(anhydrous)N-Acetylmuramyl-tetrapeptide amidase, encoded by GBDBDDFG_03657.
- L-alanine-D-glutamate-meso-2,6-diaminoheptanedioate-D-alanine + water => L-alanine-D-glutamate-meso-2,6-diaminoheptanedioate + D-alanine in the cytosol. Tetrapeptide L,D-carboxypeptidase, encoded by GBDBDDFG_02555.
- L-alanine-D-glutamate-meso-2,6-diaminoheptanedioate + water => meso-2,6-diaminopimelic acid dizwitterion + L-alanyl-D-glutamate(1-) in the cytosol. L-alanyl-gamma-D-glutamyl-meso-diaminopimelate hydrolase, encoded by GBDBDDFG_02414.
- L-alanine-D-glutamate-meso-2,6-diaminoheptanedioate + ATP(4-) + UDP-N-acetyl-alpha-D-muramate(3-) => ADP(3-) + hydron + hydrogenphosphate + UDP-N-acetyl-alpha-D-muramoyl-L-alanyl-D-gamma-glutamyl-meso-2,6-diaminoheptanedioate(4-) in the cytosol. UDP-N-acetylmuramate:L-alanyl-gamma-D-glutamyl-meso-diaminopimelate ligase, encoded by GBDBDDFG_03880.
- D-alanine + Flavin adenine dinucleotide oxidized + water => FADH2(2-) + ammonium + pyruvate in the cytosol. D-Amino acid dehydrogenase, encoded by GBDBDDFG_02559.
- L-alanine-D-glutamate-meso-2,6-diaminoheptanedioate-D-alanine + ATP(4-) + UDP-N-acetyl-alpha-D-muramate(3-) => ADP(3-) + hydron + hydrogenphosphate + UDP-N-acetylmuramoyl-L-alanyl-D-gamma-glutamyl-meso-2,6-diaminopimelate-D-alanine in the cytosol. UDP-N-acetylmuramate:L-alanyl-gamma-D-glutamyl-meso-diaminopimelate-D-alanine ligase, encoded by GBDBDDFG_03880.
- water + UDP-N-acetylmuramoyl-L-alanyl-D-gamma-glutamyl-meso-2,6-diaminopimelate-D-alanine => D-alanine + UDP-N-acetyl-alpha-D-muramoyl-L-alanyl-D-gamma-glutamyl-meso-2,6-diaminoheptanedioate(4-) in the cytosol. UDP-N-acetylmuramoyl-L-alanyl-D-gamma-glutamyl-meso-2,6-diaminopimelate-D-alanine L,D-carboxypeptidase, encoded by GBDBDDFG_02555.
- N-Acetyl-D-glucosamine(anhydrous)N-Acetylmuramic acid + water => N-acetyl-D-glucosamine + 1,6-anhydro-N-acetyl-beta-muramate in the cytosol. N-Acetyl-D-glucosamine(anhydrous)N-Acetylmuramyl beta -1,4-N-acetylglucosaminidase, encoded by GBDBDDFG_02611.
- 2,3-diaminopropionate + water => 2 ammonium + pyruvate in the cytosol. 2,3-diaminopropionate amonnia lyase, encoded by GBDBDDFG_00875.
- 2 Aerobactin + 1,5-dihydroriboflavin => 2 aerobactinate(3-) + 2 iron(2+) + 2 hydron + riboflavin in the cytosol. Aerobactin reductase, no gene assigned.
- 2 Generic ferrioxamine-Fe-III + 1,5-dihydroriboflavin => 2 iron(2+) + 2 Ferroxamine minus Fe(3) + 2 hydron + riboflavin in the cytosol. Ferroxamine reductase, encoded by GBDBDDFG_03801.
- 2 Ferrichrome + 1,5-dihydroriboflavin => 2 iron(2+) + 2 Ferrichrome minus Fe(III) + 2 hydron + riboflavin in the cytosol. Ferrichrome reductase, no gene assigned.
- 2 Coprogen + 1,5-dihydroriboflavin => 2 Coprogen unloaded (no Fe(III)) + 2 iron(2+) + 2 hydron + riboflavin in the cytosol. Coprogen(Fe(III)) reductase, no gene assigned.
- 1,4-alpha-D-glucan => Maltohexaose in the cytosol. Alpha-amylase, encoded by GBDBDDFG_01842.
- 1,4-alpha-D-glucan => Maltohexaose in the periplasm. Alpha-amylase (periplasm), encoded by GBDBDDFG_00134.
- N-Acetyl-D-glucosamine(anhydrous)N-Acetylmuramyl-tetrapeptide + water => D-alanine + N-Acetyl-D-glucosamine(anhydrous)N-Acetylmuramyl-tripeptide in the cytosol. N-Acetyl-D-glucosamine(anhydrous)N-Acetylmuramyl-tetrapeptide L,D-carboxypeptidase, encoded by GBDBDDFG_02555.
- N-Acetyl-D-glucosamine(anhydrous)N-Acetylmuramyl-tripeptide + water => L-alanine-D-glutamate-meso-2,6-diaminoheptanedioate + N-Acetyl-D-glucosamine(anhydrous)N-Acetylmuramic acid in the cytosol. N-Acetyl-D-glucosamine(anhydrous)N-Acetylmuramyl-tripeptide amidase, encoded by GBDBDDFG_03657.
- N-Acetyl-D-glucosamine(anhydrous)N-Acetylmuramyl-tripeptide + water => N-acetyl-D-glucosamine + 1,6-anhydrous-N-Acetylmuramyl-tripeptide in the cytosol. N-Acetyl-D-glucosamine(anhydrous)N-Acetylmuramyl-tripeptide beta -1,4-N-acetylglucosaminidase, encoded by GBDBDDFG_02611.
- 1,6-anhydrous-N-Acetylmuramyl-tripeptide + water => L-alanine-D-glutamate-meso-2,6-diaminoheptanedioate + 1,6-anhydro-N-acetyl-beta-muramate in the cytosol. Anhydrous-N-Acetylmuramyl-tripeptide amidase, encoded by GBDBDDFG_03657.
- ATP(4-) + water + selanide => adenosine 5'-monophosphate(2-) + hydrogenphosphate + Selenophosphate in the cytosol. Selenophosphate synthase, encoded by GBDBDDFG_02007.
- Ecoli_panGEMs__C16638 + water + Selenophosphate => 2 hydrogenphosphate + Ecoli_panGEMs__sectrna in the cytosol. selenophosphate:O-phospho-L-seryl-tRNASec selenium transferase, encoded by GBDBDDFG_00113.
- ditrans,polycis-undecaprenyl phosphate(2-) + UDP-4-deoxy-4-formamido-beta-L-arabinopyranose(2-) => Undecaprenyl phosphate-4-amino-4-formyl-L-arabinose + UDP(3-) in the cytosol. Undecaprenyl phosphate-L-Ara4FN transferase, encoded by GBDBDDFG_01466.
- water + Undecaprenyl phosphate-4-amino-4-formyl-L-arabinose => formate + Undecaprenyl phosphate-4-amino-4-deoxy-L-arabinose in the cytosol. Undecaprenyl phosphate-L-Ara4FN formylase, encoded by GBDBDDFG_01464.
- ADP-L-glycero-beta-D-manno-heptose(2-) + heptosyl-(KDO)2-lipid A(6-) => ADP(3-) + hydron + Heptosyl-heptosyl-kdo2-lipidA in the cytosol. Heptosyltransferase II (LPS core synthesis), encoded by GBDBDDFG_00082.
- ATP(4-) + Heptosyl-heptosyl-kdo2-lipidA => ADP(3-) + hydron + Phospho-heptosyl-heptosyl-kdo2-lipidA in the cytosol. LPS heptose kinase I (LPS core synthesis), encoded by GBDBDDFG_00074.
- ADP-L-glycero-beta-D-manno-heptose(2-) + Phospho-heptosyl-heptosyl-kdo2-lipidA => ADP(3-) + hydron + Heptosyl-phospho-heptosyl-heptosyl-kdo2-lipidA in the cytosol. Heptosyltransferase III (LPS core synthesis), encoded by GBDBDDFG_00072.
- ATP(4-) + Heptosyl-phospho-heptosyl-heptosyl-kdo2-lipidA => ADP(3-) + hydron + Phospho-heptosyl-phospho-heptosyl-heptosyl-kdo2-lipidA in the cytosol. LPS heptose kinase II (LPS core synthesis), encoded by GAP.
- CMP-3-deoxy-beta-D-manno-octulosonate(2-) + Phospho-heptosyl-phospho-heptosyl-heptosyl-kdo2-lipidA => cytidine 5'-monophosphate(2-) + hydron + Kdo-phospho-heptosyl-phospho-heptosyl-heptosyl-kdo2-lipidA in the cytosol. 3-deoxy-D-manno-octulosonic acid transferase III (LPS core biosynthesis), encoded by GAP.
- dTDP-6-deoxy-beta-L-mannose(2-) + Kdo-phospho-heptosyl-phospho-heptosyl-heptosyl-kdo2-lipidA => dTDP(3-) + hydron + Inner core oligosaccharide lipid A (E coli) in the cytosol. Rhamnosyltransferase I (LPS core biosynthesis), encoded by GAP.
- Inner core oligosaccharide lipid A (E coli) + UDP-alpha-D-glucose(2-) => Glucosyl-inner core oligosaccharide lipid A + hydron + UDP(3-) in the cytosol. Glucosyltransferase I (LPS core synthesis), encoded by GBDBDDFG_00073.
- Glucosyl-inner core oligosaccharide lipid A + UDP-alpha-D-glucose(2-) => Galactosyl-glucosyl-inner core oligosaccharide lipid A + hydron + UDP(3-) in the cytosol. Galactosyltransferase I (LPS core synthesis), encoded by GAP.
- Galactosyl-glucosyl-inner core oligosaccharide lipid A + UDP-alpha-D-glucose(2-) => Glucosyl-galactosyl-glucosyl-inner core oligosaccharide lipid A + hydron + UDP(3-) in the cytosol. Glucosyltransferase II (LPS core synthesis), encoded by GAP.
- Glucosyl-galactosyl-glucosyl-inner core oligosaccharide lipid A + UDP-alpha-D-glucose(2-) => Glucosyl-glucosyl-galactosyl-glucosyl-inner core oligosaccharide lipid A + hydron + UDP(3-) in the cytosol. Glucosyltransferase III (LPS core synthesis), encoded by GAP.
- ADP-L-glycero-beta-D-manno-heptose(2-) + Glucosyl-glucosyl-galactosyl-glucosyl-inner core oligosaccharide lipid A => ADP(3-) + Core oligosaccharide lipid A + hydron in the cytosol. Heptosyltransferase IV (LPS core synthesis), encoded by GAP.
- ATP(4-) + water => ADP(3-) + hydron + hydrogenphosphate in the cytosol. ATP maintenance requirement, encoded by GBDBDDFG_03957.
- ATP(4-) + 2-formamido-N(1)-(5-O-phosphonato-beta-D-ribosyl)acetamidine => ADP(3-) + 5-amino-1-(5-phospho-D-ribosyl)imidazole + 2 hydron + hydrogenphosphate in the cytosol. Phosphoribosylaminoimidazole synthase, encoded by GBDBDDFG_01210.
- 5-amino-1-(5-phospho-D-ribosyl)imidazole + ATP(4-) + hydrogencarbonate => 5-carboxylatoamino-1-(5-O-phosphonato-D-ribosyl)imidazole(3-) + ADP(3-) + hydron + hydrogenphosphate in the cytosol. Phosphoribosylaminoimidazole carboxylase, encoded by GBDBDDFG_03260.
- water + Phosphatidylethanolamine (ditetradecanoyl, n-C14:0) => PE(0:0/14:0) + hydron + tetradecanoate in the periplasm. Phospholipase A1 (phosphatidylethanolamine, n-C14:0) (periplasm), encoded by GBDBDDFG_04303.
- water + Phosphatidylethanolamine (dihexadec-9enoyl, n-C16:1) => 2-Acyl-sn-glycero-3-phosphoethanolamine (n-C16:1) + hydron + palmitoleate in the periplasm. Phospholipase A1 (phosphatidylethanolamine, n-C16:1) (periplasm), encoded by GBDBDDFG_04303.
- 2-Acyl-sn-glycero-3-phosphoglycerol (n-C16:1) + water => sn-glycero-3-phosphoglycerol(1-) + hydron + palmitoleate in the cytosol. Lysophospholipase L2 (2-acylglycerophosphoglycerol, n-C16:1), encoded by GBDBDDFG_04299.
- 2-Acyl-sn-glycero-3-phosphoglycerol (n-C18:1) + water => sn-glycero-3-phosphoglycerol(1-) + hydron + oleate in the cytosol. Lysophospholipase L2 (2-acylglycerophosphoglycerol, n-C18:1), encoded by GBDBDDFG_04299.
- 2-Acyl-sn-glycero-3-phosphoethanolamine (n-C14:1) + water => glycerophosphatidylethanolamine + hydron + myristoleate in the cytosol. Lysophospholipase L2 (2-acylglycerophosphoethanolamine, n-C14:1), encoded by GBDBDDFG_04299.
- 2-Acyl-sn-glycero-3-phosphoethanolamine (n-C16:1) + water => glycerophosphatidylethanolamine + hydron + palmitoleate in the cytosol. Lysophospholipase L2 (2-acylglycerophosphoethanolamine, n-C16:1), encoded by GBDBDDFG_04299.
- 2-Acyl-sn-glycero-3-phosphoethanolamine (n-C18:1) + water => glycerophosphatidylethanolamine + hydron + oleate in the cytosol. Lysophospholipase L2 (2-acylglycerophosphoethanolamine, n-C18:1), encoded by GBDBDDFG_04299.
- 2-Acyl-sn-glycero-3-phosphoglycerol (n-C18:0) + water => sn-glycero-3-phosphoglycerol(1-) + hydron + octadecanoate in the cytosol. Lysophospholipase L2 (2-acylglycerophosphoglycerol, n-C18:0), encoded by GBDBDDFG_04299.
- 2-Acyl-sn-glycero-3-phosphoglycerol (n-C14:1) + water => sn-glycero-3-phosphoglycerol(1-) + hydron + myristoleate in the cytosol. Lysophospholipase L2 (2-acylglycerophosphoglycerol, n-C14:1), encoded by GBDBDDFG_04299.
- water + Phosphatidylethanolamine (didodecanoyl, n-C12:0) => 2-Acyl-sn-glycero-3-phosphoethanolamine (n-C12:0) + dodecanoate + hydron in the periplasm. Phospholipase A1 (phosphatidylethanolamine, n-C12:0) (periplasm), encoded by GBDBDDFG_04303.
- Applipoprotein + 1,2-dihexadecanoyl-sn-glycero-3-phosphoethanolamine zwitterion => 2-hexadecanoyl-sn-glycero-3-phosphoethanolamine zwitterion + Lipoprotein in the periplasm. Apolipoprotein N-acyltransferase (phosphatidylethanolamine, periplasm), encoded by GBDBDDFG_02089 and GBDBDDFG_03150.
- water + Phosphatidylethanolamine (dioctadec-11-enoyl, n-C18:1) => 2-Acyl-sn-glycero-3-phosphoethanolamine (n-C18:1) + hydron + oleate in the periplasm. Phospholipase A1 (phosphatidylethanolamine, n-C18:1) (periplasm), encoded by GBDBDDFG_04303.
- water + Phosphatidylglycerophosphate (ditetradecanoyl, n-C14:0) => Phosphatidylglycerol (ditetradecanoyl, n-C14:0) + hydrogenphosphate in the periplasm. Phosphatidylglycerol phosphate phosphatase (periplasm, n-C14:0), encoded by GBDBDDFG_03365 or GBDBDDFG_02464.
- water + Phosphatidylglycerol (ditetradecanoyl, n-C14:0) => 2-Acyl-sn-glycero-3-phosphoglycerol (n-C14:0) + hydron + tetradecanoate in the periplasm. Phospholipase A1 (phosphatidylglycerol, n-C14:0) (periplasm), encoded by GBDBDDFG_04303.
- water + Phosphatidylglycerol (ditetradecanoyl, n-C14:0) => 1-tetradecanoyl-sn-glycero-3-phospho-(1'-sn-glycerol)(1-) + hydron + tetradecanoate in the periplasm. Phospholipase A2 (phosphatidylglycerol, n-C14:0) (periplasm), encoded by GBDBDDFG_04303.
- 2 Phosphatidylglycerol (ditetradecanoyl, n-C14:0) <=> Cardiolipin (tetratetradecanoyl, n-C14:0) + glycerol in the periplasm. Cardiolipin synthase (periplasmic, n-C14:0), encoded by GBDBDDFG_02495 or GBDBDDFG_02975.
- Cardiolipin (tetratetradecanoyl, n-C14:0) + water => hydron + 1,2-dimyrsitoylphosphatidate(2-) + Phosphatidylglycerol (ditetradecanoyl, n-C14:0) in the periplasm. Cardiolipin hydrolase (periplasm, n-C14:0), no gene assigned.
- water + 1,2-dimyrsitoylphosphatidate(2-) => 1-tetradecanoyl-sn-glycerol 3-phosphate + hydron + tetradecanoate in the periplasm. Phospholipase A2 (phosphatidate, n-C14:0) (periplasm), encoded by GBDBDDFG_04303.
- 1-tetradecanoyl-sn-glycerol 3-phosphate + water => sn-glycerol 3-phosphate(2-) + hydron + tetradecanoate in the periplasm. Lysophospholipase L1 (2-acylglycerophosphotidate, n-C14:0) (periplasm), encoded by GBDBDDFG_03288.
- water + 1,2-dimyrsitoylphosphatidate(2-) => 2-tetradecanoyl-sn-glycerol 3-phosphate + tetradecanoate in the periplasm. Phospholipase A1 (phosphatidate, n-C14:0) (periplasm), encoded by GBDBDDFG_04303.
- 2 Phosphatidylglycerol (dioctadecanoyl, n-C18:0) <=> Cardiolipin (tetraoctadecanoyl, n-C18:0) + glycerol in the periplasm. Cardiolipin synthase (periplasmic, n-C18:0), encoded by GBDBDDFG_02495 or GBDBDDFG_02975.
- Cardiolipin (tetraoctadecanoyl, n-C18:0) + water => hydron + 1,2-dioctadecanoyl-sn-glycerol 3-phosphate + Phosphatidylglycerol (dioctadecanoyl, n-C18:0) in the periplasm. Cardiolipin hydrolase (periplasm, n-C18:0), no gene assigned.
- water + 1,2-dioctadecanoyl-sn-glycerol 3-phosphate => 1,2-dioctadecanoyl-sn-glycerol + hydrogenphosphate in the periplasm. Phosphatidate phosphatase (periplasmic, n-C18:0), encoded by GBDBDDFG_02464.
- water + 1,2-dioctadecanoyl-sn-glycerol 3-phosphate => 1-stearoyl-sn-glycero-3-phosphate(2-) + hydron + octadecanoate in the periplasm. Phospholipase A2 (phosphatidate, n-C18:0) (periplasm), encoded by GBDBDDFG_04303.
- water + 1,2-dioctadecanoyl-sn-glycerol 3-phosphate => 2-octadecanoyl-sn-glycerol 3-phosphate + octadecanoate in the periplasm. Phospholipase A1 (phosphatidate, n-C18:0) (periplasm), encoded by GBDBDDFG_04303.
- water + Phosphatidylglycerol (dioctadecanoyl, n-C18:0) => 2-Acyl-sn-glycero-3-phosphoglycerol (n-C18:0) + hydron + octadecanoate in the periplasm. Phospholipase A1 (phosphatidylglycerol, n-C18:0) (periplasm), encoded by GBDBDDFG_04303.
- water + Phosphatidylglycerol (dioctadecanoyl, n-C18:0) => 1-octadecanoyl-sn-glycero-3-phospho-(1'-sn-glycerol)(1-) + hydron + octadecanoate in the periplasm. Phospholipase A2 (phosphatidylglycerol, n-C18:0) (periplasm), encoded by GBDBDDFG_04303.
- 2 Phosphatidylglycerol (dioctadec-11-enoyl, n-C18:1) <=> Cardiolipin (tetraoctadec-11-enoyl, n-C18:1) + glycerol in the periplasm. Cardiolipin synthase (periplasmic, n-C18:1), encoded by GBDBDDFG_02495 or GBDBDDFG_02975.
- Cardiolipin (tetraoctadec-11-enoyl, n-C18:1) + water => hydron + 1,2-dioctadec-11-enoyl-sn-glycerol 3-phosphate + Phosphatidylglycerol (dioctadec-11-enoyl, n-C18:1) in the periplasm. Cardiolipin hydrolase (periplasm, n-C18:1), no gene assigned.
- water + 1,2-dioctadec-11-enoyl-sn-glycerol 3-phosphate => 2-octadec-11-enoyl-sn-glycerol 3-phosphate + oleate in the periplasm. Phospholipase A1 (phosphatidate, n-C18:1) (periplasm), encoded by GBDBDDFG_04303.
- water + 1,2-dioctadec-11-enoyl-sn-glycerol 3-phosphate => 1-octadec-11-enoyl-sn-glycerol 3-phosphate + hydron + oleate in the periplasm. Phospholipase A2 (phosphatidate, n-C18:1) (periplasm), encoded by GBDBDDFG_04303.